# Chlorocyclohexane and chlorobenzene degradation - Cellvibrio sp. PSBB023
KEGG pathway ceb00361
Organism: Cellvibrio sp. PSBB023 (Prokaryotes > Bacteria > other Gammaproteobacteria > Cellvibrio)
Projected from a reference pathway through KEGG orthologs, so not all of it need apply to this organism.
Class: Metabolism > Xenobiotics biodegradation and metabolism

## Reactions
- 2,5-Dichloro-carboxymethylenebut-2-en-4-olide => 2,5-Dichloro-4-oxohex-2-enedioate. 2,5-Dichloro-carboxymethylenebut-2-en-4-olide + H2O <=> 2,5-Dichloro-4-oxohex-2-enedioate (R06835, EC 3.1.1.45). Catalysed by carboxymethylenebutenolidase: B0D95_05150.
- cis-2-Chloro-4-carboxymethylenebut-2-en-1,4-olide => 2-Chloromaleylacetate. cis-2-Chloro-4-carboxymethylenebut-2-en-1,4-olide + H2O <=> 2-Chloromaleylacetate (R05511, EC 3.1.1.45). Catalysed by carboxymethylenebutenolidase: B0D95_05150.
- trans-4-Carboxymethylenebut-2-en-4-olide => 2-Maleylacetate. trans-4-Carboxymethylenebut-2-en-4-olide + H2O <=> 2-Maleylacetate (R06838, EC 3.1.1.45). Catalysed by carboxymethylenebutenolidase: B0D95_05150.
- cis-4-Carboxymethylenebut-2-en-4-olide => 2-Maleylacetate. cis-4-Carboxymethylenebut-2-en-4-olide + H2O <=> 2-Maleylacetate (R03893, EC 3.1.1.45). Catalysed by carboxymethylenebutenolidase: B0D95_05150.
- Protoanemonin => cis-Acetylacrylate. Protoanemonin + H2O <=> cis-Acetylacrylate (R05510, EC 3.1.1.45). Catalysed by carboxymethylenebutenolidase: B0D95_05150.
- 2,3,5-Trichlorodienelactone => 2,3,5-Trichloromaleylacetate. 2,3,5-Trichlorodienelactone + H2O <=> 2,3,5-Trichloromaleylacetate (R09136, EC 3.1.1.45). Catalysed by carboxymethylenebutenolidase: B0D95_05150.
